1496.5997.PATRIC.KEGGprot.bhi (csbl/cdifficile_diet_interactions): Phenylalanine, tyrosine and tryptophan biosynthesis
Organism: an organism or community that the file does not name
15 reactions and 23 genes.
The model file names no subsystems; reactions are grouped by the subsystem or pathway that their identifiers have in BiGG, VMH, KEGG or MetaCyc, so a group may be only a fragment of its pathway.
The model names genes by KEGG entries, such as cdf:CD630_18320. These are probably homologs, not this organism's own genes.

1. Dahpsyn-Rxn.N (rxn38069_c), EC 2.5.1.54, 4.1.2.15
   D-Erythrose4-phosphate + H2O + Phosphoenolpyruvate => DAHP + Phosphate  (cytosol)
   Genes: cdf:CD630_18320 or cdf:CD630_14530

2. 3-Dehydroquinate-Synthase-Rxn.D (rxn32559_c), EC 4.2.3.4
   DAHP => Phosphate + 5-Dehydroquinate  (cytosol)
   Genes: cdf:CD630_18330

3. 3-DEHYDROQUINATE-DEHYDRATASE-RXN (rxn30580_c), EC 4.2.1.10
   5-Dehydroquinate <=> 3-Dehydroshikimate + H2O  (cytosol)
   Genes: cdf:CD630_22170

4. Shikimate 5-Dehydrogenase (rxn27110_c), EC 1.1.1.25, 1.1.1.282
   Shikimate + NADP <=> NADPH + H+ + 3-Dehydroshikimate  (cytosol)
   Genes: cdf:CD630_18370 or fpla:A4U99_01790 or cdf:CD630_27080 or ptp:RCA23_c30470

5. L-Arogenate hydro-lyase (decarboxylating) (rxn19253_c), EC 4.2.1.51, 4.2.1.91
   Pretyrosine + H+ => H2O + CO2 + L-Phenylalanine  (cytosol)
   Genes: cdf:CD630_18360 or ful:C4N20_13790 or fva:FV113G1_16900 or lne:FZC33_18180 or alq:C7Y71_000395 or bbay:A4V04_08065

6. L-arogenate:2-oxoglutarate aminotransferase (rxn37694_c), EC 2.6.1.57, 2.6.1.78
   Oxaloacetate + Pretyrosine <=> L-Aspartate + Prephenate  (cytosol)
   Genes: cdf:CD630_23820 or mdv:C5Q96_00430

7. Prephenate Dehydratase (rxn33346_c), EC 4.2.1.51, 4.2.1.91
   Prephenate + H+ => H2O + CO2 + Phenylpyruvate  (cytosol)
   Genes: cdf:CD630_18360 or ful:C4N20_13790 or fva:FV113G1_16900 or lne:FZC33_18180 or alq:C7Y71_000395 or bbay:A4V04_08065

8. Prephenate Dehydrogenase (rxn33078_c), EC 1.3.1.12
   NAD + Prephenate => NADH + CO2 + p-hydroxyphenylpyruvate  (cytosol)
   Genes: cdf:CD630_18390

9. ATP:shikimate 3-phosphotransferase (rxn38710_c), EC 2.7.1.71
   ATP + Shikimate <=> 3-phosphoshikimate + ADP + H+  (cytosol)
   Genes: cdf:CD630_18380

10. 3-Phosphoshikimate 1-Carboxyvinyltransferase (rxn33166_c), EC 2.5.1.19
   Phosphoenolpyruvate + 3-phosphoshikimate => Phosphate + 5-O--1-Carboxyvinyl-3-phosphoshikimate  (cytosol)
   Genes: cdf:CD630_18340

11. Chorismate Synthase (rxn32460_c), EC 4.2.3.5
   5-O--1-Carboxyvinyl-3-phosphoshikimate => Chorismate + Phosphate  (cytosol)
   Genes: cdf:CD630_18350

12. Chorismate Mutase (rxn33299_c), EC 5.4.99.5
   Chorismate => Prephenate  (cytosol)
   Genes: cdf:CD630_18360

13. ANS (rxn38043_c), EC 4.1.3.27
   L-Glutamine + Chorismate => Pyruvate + L-Glutamate + H+ + Anthranilate  (cytosol)
   Genes: sen:SACE_5354 or bba:Bd0234

14. ANPRT (rxn38274_c), EC 2.4.2.18
   Anthranilate + PRPP => N-5-phosphoribosyl-anthranilate + PPi + H+  (cytosol)
   Genes: daa:AKL17_1428

15. Chorismate Pyruvate-Lyase (Amino-Accepting; Anthranilate-Forming) (rxn32242_c), EC 4.1.3.27
   NH3 + Chorismate => H2O + Pyruvate + H+ + Anthranilate  (cytosol)
   Genes: sen:SACE_5354 or bba:Bd0234

Genes: cdf:CD630_22170, cdf:CD630_18320, cdf:CD630_14530, cdf:CD630_18370, fpla:A4U99_01790, cdf:CD630_27080, ptp:RCA23_c30470, cdf:CD630_18350, cdf:CD630_18360, ful:C4N20_13790, fva:FV113G1_16900, lne:FZC33_18180, alq:C7Y71_000395, bbay:A4V04_08065, sen:SACE_5354, bba:Bd0234, cdf:CD630_23820, mdv:C5Q96_00430, cdf:CD630_18390, daa:AKL17_1428, cdf:CD630_18380, cdf:CD630_18340, cdf:CD630_18330